ROS Detoxification in an organism or community that the file does not name
Subsystem of Skeletal Muscle ['T3(81400)'] (ACabbia/tissueModels-distance), a genome-scale metabolic model of an organism or community that the file does not name. It holds 7 reactions and 4 genes.
The model file names no subsystems; reactions are grouped by the subsystem or pathway that their identifiers have in BiGG, VMH, KEGG or MetaCyc, so a group may be only a fragment of its pathway.

reaction | equation | compartment | EC | gene rule | PMID
catalase | 2 hydrogen peroxide -> 2 H2O + dioxygen | mitochondrion | 1.11.1.21, 1.11.1.6 | HGNC:1516 | -
superoxide dismutase | 2 H+ + 2 superoxide -> hydrogen peroxide + dioxygen | cytoplasm | 1.15.1.1 | HGNC:11179 | -
superoxide dismutase, extracellular | 2 H+ + 2 superoxide -> hydrogen peroxide + dioxygen | extracellular space | 1.15.1.1 | HGNC:11181 | -
superoxide dismutase | 2 H+ + 2 superoxide -> hydrogen peroxide + dioxygen | mitochondrion | 1.15.1.1 | HGNC:11180 | -
superoxide dismutase, nuclear | 2 H+ + 2 superoxide -> hydrogen peroxide + dioxygen | nucleus | 1.15.1.1 | HGNC:11179 | -
superoxide dismutase, peroxisome | 2 H+ + 2 superoxide -> hydrogen peroxide + dioxygen | peroxisome | 1.15.1.1 | HGNC:11179 | -
hydrogen-peroxide:hydrogen-peroxide oxidoreductase EC:1.11.1.6 | 2 hydrogen peroxide -> 2 H2O + dioxygen | cytoplasm | - | HGNC:1516 | -

Genes: HGNC:1516, HGNC:11179, HGNC:11181, HGNC:11180